Amino acids and related molecules in Enterococcus dispar ATCC 51266
Subsystem of EMBL GEMs Enterococcus dispar ATCC 51266, a genome-scale metabolic model of Enterococcus dispar ATCC 51266. It holds 11 reactions and 8 genes.
The model file names no subsystems; reactions are grouped by the subsystem or pathway that their identifiers have in BiGG, VMH, KEGG or MetaCyc, so a group may be only a fragment of its pathway.

1. Tetrahydrodipicolinate acetyltransferase, EC 2.3.1.-, 2.3.1.89
   Acetyl-CoA + H2O + 2,3,4,5-Tetrahydrodipicolinate -> CoA + N Acetyl L 2 amino 6 oxopimelate  (cytosol)
   Genes: dapD

2. Acetyl L L diaminopimelate aminotransferase
   L-Glutamate + N Acetyl L 2 amino 6 oxopimelate -> 2-Oxoglutarate + N6 Acetyl LL 2 6 diaminopimelate  (cytosol)
   Genes: RK01_RS01475

3. N6 acetyl LL 2 6 diaminoheptanedioate amidohydrolase
   H2O + N6 Acetyl LL 2 6 diaminopimelate <-> LL-2,6-Diaminoheptanedioate + Acetate  (cytosol)

4. Imidazoleglycerol phosphate dehydratase, EC 4.2.1.19
   D-erythro-1-(Imidazol-4-yl)glycerol 3-phosphate + H+ -> H2O + 3-(Imidazol-4-yl)-2-oxopropyl phosphate  (cytosol)
   Genes: hisB

5. Histidinol phosphate transaminase, EC 2.6.1.9
   L-Glutamate + 3-(Imidazol-4-yl)-2-oxopropyl phosphate -> 2-Oxoglutarate + H+ + L-Histidinol phosphate  (cytosol)
   Genes: hisH

6. Ornithine transacetylase, EC 2.3.1.35
   N2-Acetyl-L-ornithine + L-Glutamate <-> N-Acetyl-L-glutamate + L Ornithine  (cytosol)
   Genes: argJ

7. Phosphoribosyl AMP cyclohydrolase, EC 3.5.4.19
   H+ + H2O + 1-(5-Phosphoribosyl)-AMP -> 1-(5-Phosphoribosyl)-5-[(5-phosphoribosylamino)methylideneamino]imidazole-4-carboxamide  (cytosol)
   Genes: hisIE

8. L methionine R oxide reductase  trdrd
   Reduced thioredoxin + L methionine R oxide -> H2O + L-Methionine + Oxidized thioredoxin  (cytosol)
   Genes: msrB

9. L methionine R oxide  H2O2
   Hydrogen peroxide + L-Methionine -> H2O + L methionine R oxide  (cytosol)
   Genes: msrB

10. L methionine S oxide reductase  H2O2
   Hydrogen peroxide + L-Methionine -> H2O + L Methionine S oxide  (cytosol)
   Genes: msrA

11. L methionine S oxide reductase  trdrd, EC 1.8.4.13, 1.8.4.14
   Reduced thioredoxin + L Methionine S oxide -> H2O + L-Methionine + Oxidized thioredoxin  (cytosol)
   Genes: msrA

Genes: dapD, RK01_RS01475, hisH, hisB, msrB, msrA, argJ, hisIE